# Inositol phosphate metabolism - Variovorax sp. PAMC 28711
KEGG pathway vaa00562
Organism: Variovorax sp. PAMC 28711 (Prokaryotes > Bacteria > Betaproteobacteria > Variovorax)
Derived from the reference map by orthology, which does not show that the pathway is active here.
Class: Metabolism > Carbohydrate metabolism

[Reactions]
- 1D-myo-Inositol 3-phosphate => myo-Inositol. 1D-myo-Inositol 3-phosphate + H2O <=> myo-Inositol + Orthophosphate (R01187, EC 3.1.3.25). Catalysed by myo-inositol-1(or 4)-monophosphatase: AX767_02595.
- Inositol 1-phosphate => myo-Inositol. Inositol 1-phosphate + H2O <=> myo-Inositol + Orthophosphate (R01185, EC 3.1.3.25). Catalysed by myo-inositol-1(or 4)-monophosphatase: AX767_02595.
- 3-Oxopropanoate => Acetyl-CoA. 3-Oxopropanoate + CoA + NAD+ <=> Acetyl-CoA + CO2 + NADH + H+ (R00705, EC 1.2.1.18, 1.2.1.27). Catalysed by malonate-semialdehyde dehydrogenase (acetylating) / methylmalonate-semialdehyde dehydrogenase: AX767_09125, AX767_17330.
- 3-Oxopropanoate => Acetyl-CoA. 3-Oxopropanoate + CoA + NADP+ <=> Acetyl-CoA + CO2 + NADPH + H+ (R00706, EC 1.2.1.18). Catalysed by malonate-semialdehyde dehydrogenase (acetylating) / methylmalonate-semialdehyde dehydrogenase: AX767_09125, AX767_17330.
- Glycerone phosphate => D-Glyceraldehyde 3-phosphate. D-Glyceraldehyde 3-phosphate <=> Glycerone phosphate (R01015, EC 5.3.1.1). Catalysed by triosephosphate isomerase (TIM): AX767_02470, AX767_03665.
- myo-Inositol 4-phosphate => myo-Inositol. myo-Inositol 4-phosphate + H2O <=> myo-Inositol + Orthophosphate (R01186, EC 3.1.3.25). Catalysed by myo-inositol-1(or 4)-monophosphatase: AX767_02595.
